Pathway: Lipoic acid metabolism - Corynebacterium diphtheriae HC01
KEGG pathway cdt00785
Organism: Corynebacterium diphtheriae HC01 (Prokaryotes > Bacteria > Actinomycetota > Corynebacterium)
Genes are placed on KEGG's reference pathway by orthology. The organism may not use every step.
Class: Metabolism > Metabolism of cofactors and vitamins

[Pyruvate oxidation, pyruvate => acetyl-CoA (module M00307, complete in this genome)]
(1) Pyruvate + Thiamin diphosphate => 2-(alpha-Hydroxyethyl)thiamine diphosphate. Pyruvate + Thiamin diphosphate <=> 2-(alpha-Hydroxyethyl)thiamine diphosphate + CO2 (R00014, EC 1.2.4.1). Catalysed by pyruvate dehydrogenase E1 component: aceE (CDHC01_1623).
(2) 2-(alpha-Hydroxyethyl)thiamine diphosphate + Enzyme N6-(lipoyl)lysine <=> [Dihydrolipoyllysine-residue acetyltransferase] S-acetyldihydrolipoyllysine + Thiamin diphosphate (R03270, EC 1.2.4.1). Catalysed by pyruvate dehydrogenase E1 component: aceE.
(3) [Dihydrolipoyllysine-residue acetyltransferase] S-acetyldihydrolipoyllysine => Acetyl-CoA + Enzyme N6-(dihydrolipoyl)lysine. Acetyl-CoA + Enzyme N6-(dihydrolipoyl)lysine <=> CoA + [Dihydrolipoyllysine-residue acetyltransferase] S-acetyldihydrolipoyllysine (R02569, EC 2.3.1.12). Catalysed by pyruvate dehydrogenase E2 component (dihydrolipoyllysine-residue acetyltransferase): sucB (CDHC01_1575).
* Alternative to steps 1-3: Pyruvate => Acetyl-CoA. Pyruvate + CoA + NAD+ <=> Acetyl-CoA + CO2 + NADH + H+ (R00209, EC 1.2.1.104). Catalysed by pyruvate dehydrogenase E1 component: aceE; dihydrolipoyl dehydrogenase: lpd (CDHC01_0308); pyruvate dehydrogenase E2 component (dihydrolipoyllysine-residue acetyltransferase): sucB.
(4) Enzyme N6-(dihydrolipoyl)lysine <=> Enzyme N6-(lipoyl)lysine. Enzyme N6-(dihydrolipoyl)lysine + NAD+ <=> Enzyme N6-(lipoyl)lysine + NADH + H+ (R07618, EC 1.8.1.4). Catalysed by dihydrolipoyl dehydrogenase: lpd.

[Lipoic acid biosynthesis, plants and bacteria, octanoyl-ACP => dihydrolipoyl-E2/H (module M00881, complete in this genome)]
(1) Octanoyl-[acp] => [Lipoyl-carrier protein E2]-N6-octanoyl-L-lysine. Octanoyl-[acp] + Lipoyl-carrier protein E2 <=> [Lipoyl-carrier protein E2]-N6-octanoyl-L-lysine + Acyl-carrier protein (R12427, EC 2.3.1.181). Catalysed by lipoyl(octanoyl) transferase: lipB (CDHC01_1576).
(2) [Lipoyl-carrier protein E2]-N6-octanoyl-L-lysine => Enzyme N6-(dihydrolipoyl)lysine. [Lipoyl-carrier protein E2]-N6-octanoyl-L-lysine + [Fe-S] cluster scaffold protein carrying a [4Fe-4S]2+ cluster + 2 S-Adenosyl-L-methionine + 2 Reduced [2Fe-2S] ferredoxin + 8 H+ <=> Enzyme N6-(dihydrolipoyl)lysine + [Fe-S] cluster scaffold protein + 2 Hydrogen sulfide + 4 Fe2+ + 2 L-Methionine + 2 5'-Deoxyadenosine + 2 Oxidized [2Fe-2S] ferredoxin (R12423, EC 2.8.1.8). Catalysed by lipoyl synthase: lipA (CDHC01_1577).
(3) From the substrate of step 1: Octanoyl-[acp] => [Glycine cleavage system H]-N6-octanoyl-L-lysine. Octanoyl-[acp] + Glycine cleavage system H <=> [Glycine cleavage system H]-N6-octanoyl-L-lysine + Acyl-carrier protein (R12428, EC 2.3.1.181). Catalysed by lipoyl(octanoyl) transferase: lipB.
(4) [Glycine cleavage system H]-N6-octanoyl-L-lysine => Dihydrolipoylprotein. [Glycine cleavage system H]-N6-octanoyl-L-lysine + [Fe-S] cluster scaffold protein carrying a [4Fe-4S]2+ cluster + 2 S-Adenosyl-L-methionine + 2 Reduced [2Fe-2S] ferredoxin + 8 H+ <=> Dihydrolipoylprotein + [Fe-S] cluster scaffold protein + 2 Hydrogen sulfide + 4 Fe2+ + 2 L-Methionine + 2 5'-Deoxyadenosine + 2 Oxidized [2Fe-2S] ferredoxin (R12424, EC 2.8.1.8). Catalysed by lipoyl synthase: lipA.

[Further reactions]
* Dihydrolipoylprotein <=> Lipoylprotein. Dihydrolipoylprotein + NAD+ <=> Lipoylprotein + NADH + H+ (R03815, EC 1.8.1.4). Catalysed by dihydrolipoyl dehydrogenase: lpd.
* 2-Oxoglutarate + Thiamin diphosphate => 3-Carboxy-1-hydroxypropyl-ThPP. 2-Oxoglutarate + Thiamin diphosphate <=> 3-Carboxy-1-hydroxypropyl-ThPP + CO2 (R00621, EC 1.2.4.2). Catalysed by multifunctional 2-oxoglutarate metabolism enzyme: sucA (CDHC01_0910).
* 3-Carboxy-1-hydroxypropyl-ThPP + Enzyme N6-(lipoyl)lysine <=> [Dihydrolipoyllysine-residue succinyltransferase] S-succinyldihydrolipoyllysine + Thiamin diphosphate (R03316, EC 1.2.4.2). Catalysed by multifunctional 2-oxoglutarate metabolism enzyme: sucA.
* [Dihydrolipoyllysine-residue succinyltransferase] S-succinyldihydrolipoyllysine => Succinyl-CoA + Enzyme N6-(dihydrolipoyl)lysine. Succinyl-CoA + Enzyme N6-(dihydrolipoyl)lysine <=> CoA + [Dihydrolipoyllysine-residue succinyltransferase] S-succinyldihydrolipoyllysine (R02570, EC 2.3.1.61). Catalysed by multifunctional 2-oxoglutarate metabolism enzyme: sucA.

[Modules complete in this genome]
* Pyruvate oxidation, pyruvate => acetyl-CoA (M00307)
* Lipoic acid biosynthesis, plants and bacteria, octanoyl-ACP => dihydrolipoyl-E2/H (M00881)
